Cardiolipin Biosynthesis CL(i-13:0/i-21:0/i-15:0/a-25:0)[rac] (SMP0486085)

Organism: Homo sapiens
Category: Metabolite Pathway / Metabolic

Reactions among these elements
1. Dihydroxyacetone phosphate + NADH => Glycerol 3-phosphate + NAD; catalyst: Glycerol-3-phosphate dehydrogenase [NAD(+)], cytoplasmic (GPD1)
2. Isotridecanoyl-CoA + Glycerol 3-phosphate => Coenzyme A + LysoPA(i-13:0/0:0); catalyst: Glycerol-3-phosphate acyltransferase (GPAM)
3. LysoPA(i-13:0/0:0) + Isoheneicosanoyl-CoA => PA(i-13:0/i-21:0) + Coenzyme A; catalyst: 1-Acyl-sn-glycerol-3-phosphate acyltransferase epsilon (AGPAT5)
4. Cytidine triphosphate + PA(i-13:0/i-21:0) => Pyrophosphate + CDP-DG(i-13:0/i-21:0); catalyst: Phosphatidate cytidylyltransferase 2 (CDS2)
5. CDP-DG(i-13:0/i-21:0) + Glycerol 3-phosphate => PGP(i-13:0/i-21:0) + Cytidine monophosphate; catalyst: CDP-diacylglycerol--glycerol-3-phosphate 3-phosphatidyltransferase, mitochondrial (PGS1)

Proteins
Glycerol-3-phosphate dehydrogenase [NAD(+)], cytoplasmic (GPD1, P21695); 1-Acyl-sn-glycerol-3-phosphate acyltransferase epsilon (AGPAT5, Q9NUQ2); Phosphatidate cytidylyltransferase 2 (CDS2, O95674); CDP-diacylglycerol--glycerol-3-phosphate 3-phosphatidyltransferase, mitochondrial (PGS1, Q32NB8); Phosphatidylglycerophosphatase and protein-tyrosine phosphatase 1 (PTPMT1, Q8WUK0); Cardiolipin synthase (CRLS1, Q9UJA2); Glycerol-3-phosphate acyltransferase

Genes in the diagram
GPAM

Metabolites
CDP-DG(i-13:0/i-21:0); CDP-DG(i-15:0/a-25:0); Coenzyme A; Cytidine monophosphate; Cytidine triphosphate; Dihydroxyacetone phosphate; Glycerol 3-phosphate; Hydrogen Ion; Isoheneicosanoyl-CoA; Isotridecanoyl-CoA; LysoPA(i-13:0/0:0); NAD; NADH; PA(i-13:0/i-21:0); PG(16:0/16:0); PGP(i-13:0/i-21:0); Phosphate; Pyrophosphate; Water

Description
Cardiolipin (CL) is an important component of the inner mitochondrial membrane where it constitutes about 20% of the total lipid composition. It is essential for the optimal function of numerous enzymes that are involved in mitochondrial energy metabolism (Wikipedia). Cardiolipin biosynthesis occurs mainly in the mitochondria, but there also exists an alternative synthesis route for CDP-diacylglycerol that takes place in the endoplasmic reticulum. This second route may supplement this pathway. All membrane-localized enzymes are coloured dark green in the image. First, dihydroxyacetone phosphate (or glycerone phosphate) from glycolysis is used by the cytosolic enzyme glycerol-3-phosphate dehydrogenase [NAD(+)] to synthesize sn-glycerol 3-phosphate. Second, the mitochondrial outer membrane enzyme glycerol-3-phosphate acyltransferase esterifies an acyl-group to the sn-1 position of sn-glycerol 3-phosphate to form 1-acyl-sn-glycerol 3-phosphate (lysophosphatidic acid or LPA). Third, the enzyme 1-acyl-sn-glycerol-3-phosphate acyltransferase converts LPA into phosphatidic acid (PA or 1,2-diacyl-sn-glycerol 3-phosphate) by esterifying an acyl-group to the sn-2 position of the glycerol backbone. PA is then transferred to the inner mitochondrial membrane to continue cardiolipin synthesis. Fourth, magnesium-dependent phosphatidate cytidylyltransferase catalyzes the conversion of PA into CDP-diacylglycerol. Fifth, CDP-diacylglycerol--glycerol-3-phosphate 3-phosphatidyltransferase synthesizes phosphatidylglycerophosphate (PGP). Sixth, phosphatidylglycerophosphatase and protein-tyrosine phosphatase dephosphorylates PGP to form phosphatidylglycerol (PG). Last, cardiolipin synthase catalyzes the synthesis of cardiolipin by transferring a phosphatidyl group from a second CDP-diacylglycerol to PG. It requires a divalent metal cation cofactor.

References
PMID 16678169, PMID 21173190, PMID 22409430, PMID 18238778, PMID 24549054, PMID 7772607, PMID 14702039, PMID 17974005